One subsystem of AUG15_reduced_model_CF_ZeLa_P2_Bio148 (LewisLabUCSD/iCHO3K), a genome-scale metabolic model of an organism or community that the file does not name: 3 reactions and 8 genes.

1. Butanoyl-CoA:oxygen 2-oxidoreductase, EC 1.3.3.6, 1.3.8.1, 1.3.8.7
   FAD + butanoyl-coa => FADH2 + crotonoyl-coa  (mitochondrion)
   Genes: Acads or Acadm or Acadsb or Acad11 or Acad9

2. 2-Hydroxyglutarate:(acceptor) 2-oxidoreductase, EC 1.1.99.2
   FAD + 2-hydroxyglutarate => 2-oxoglutarate + FADH2  (mitochondrion)
   Genes: L2hgdh or D2hgdh

3. HMR_0719
   H+ + NADH + 2-oxoglutarate => NAD+ + 2-hydroxyglutarate  (cytosol)
   Genes: Phgdh

Subsystem: BUTANOATE METABOLISM